Methylobacterium_sp__Leaf85_SEED_model (roschlec/phdproject): Glutathione metabolism
Organism: Methylobacterium sp. Leaf85
7 reactions and 13 genes.
The model file names no subsystems; reactions are grouped by the subsystem or pathway that their identifiers have in BiGG, VMH, KEGG or MetaCyc, so a group may be only a fragment of its pathway.

- TSH + ROOH <=> H2O + TSST + ROH in the cytosol_0. trypanothione:hydroperoxide oxidoreductase (EC 1.11.1.15), encoded by fig|1736241.4.peg.4864.
- ATP + Glycine + gamma-Glutamylcysteine => ADP + Phosphate + GSH + H+ in the cytosol_0. gamma-L-Glutamyl-L-cysteine:glycine ligase (ADP-forming) (EC 6.3.2.3), encoded by fig|1736241.4.peg.1495.
- H2O + GSH <=> L-Glutamate + Cys-Gly in the cytosol_0. glutathione gamma glutamylaminopeptidase (EC 2.3.2.2, 3.4.19.13), encoded by fig|1736241.4.peg.803 or fig|1736241.4.peg.4014.
- ATP + L-Glutamate + L-Cysteine => ADP + Phosphate + H+ + gamma-Glutamylcysteine in the cytosol_0. L-Glutamate:L-cysteine gamma-ligase (ADP-forming) (EC 6.3.2.2), encoded by fig|1736241.4.peg.1859.
- H2O + Cys-Gly <=> Glycine + L-Cysteine in the cytosol_0. L cysteinylglycine dipeptidase (EC 3.4.11.1, 3.4.11.2, 3.4.11.23), encoded by (fig|1736241.4.peg.3763 or fig|1736241.4.peg.19) or fig|1736241.4.peg.3734 or fig|1736241.4.peg.264 or fig|1736241.4.peg.2068.
- NADP + 2 GSH <=> NADPH + H+ + Oxidized glutathione in the cytosol_0. glutathione:NADP+ oxidoreductase (EC 1.6.4.2, 1.8.1.7), encoded by fig|1736241.4.peg.2830.
- 2 GSH + H2S2O3 <=> H+ + Sulfite + Oxidized glutathione + H2S in the cytosol_0. Thiosulfate:thiol sulfurtransferase (EC 2.8.1.3), encoded by fig|1736241.4.peg.1021 or fig|1736241.4.peg.4385.

Genes: fig|1736241.4.peg.1495, fig|1736241.4.peg.1859, fig|1736241.4.peg.3763, fig|1736241.4.peg.19, fig|1736241.4.peg.3734, fig|1736241.4.peg.264, fig|1736241.4.peg.2068, fig|1736241.4.peg.4864, fig|1736241.4.peg.803, fig|1736241.4.peg.4014, fig|1736241.4.peg.2830, fig|1736241.4.peg.1021, fig|1736241.4.peg.4385